# Acarbose and validamycin biosynthesis - Burkholderia sp. FERM BP-3421
KEGG pathway burf00525
Organism: Burkholderia sp. FERM BP-3421 (Prokaryotes > Bacteria > Betaproteobacteria > Burkholderia)
The steps and any description are KEGG's general ones. This genome's genes are matched to them by orthology.
Only part of this genome's gene assignments is listed here.
Class: Metabolism > Biosynthesis of other secondary metabolites

[Reactions]
- dTDP-glucose => dTDP-4-oxo-6-deoxy-D-glucose. dTDP-glucose <=> dTDP-4-oxo-6-deoxy-D-glucose + H2O (R06513, EC 4.2.1.46). Catalysed by dTDP-glucose 4,6-dehydratase: rfbB (Bsp3421_003248), rfbB (Bsp3421_005500).
